Cell wall biosynthesis in Escherichia coli P0301867 2
Subsystem of AGORA2 Escherichia coli P0301867 2, a genome-scale metabolic model of Escherichia coli P0301867 2, version 2.01. It holds 36 reactions and 23 genes.

- Ethanolamine => Acetaldehyde + Ammonium in the cytosol. Ethanolamine ammonia-lyase (EC 4.3.1.7), encoded by ECP03018672_RS13660 or ECP03018672_RS13655. Rhea 15316; KEGG R00749; MetaNetX MNXR97968.
- Acetyl-CoA + D-Glucosamine 1-phosphate => N-Acetyl-D-glucosamine 1-phosphate + Coenzyme A + proton in the cytosol. glucosamine-1-phosphate N-acetyltransferase (EC 2.3.1.157), encoded by 1125641.3.4220_5_4.peg. MetaNetX MNXR2417.
- ATP + Ammonium + Undecaprenyl-diphospho-N-acetylmuramoyl-(N-acetylglucosamine)-L-alanyl-D-glutamyl-L-lysyl-D-alanyl-D-alanine => ADP + proton + hydrogenphosphate + Undecaprenyl-diphospho-N-acetylmuramoyl-(N-acetylglucosamine)-L-alanyl-D-glutaminyl-L-lysyl-D-alanyl-D-alanine in the cytosol. glutamine synthetase (uaaAgld) (EC 6.3.1.2), encoded by ECP03018672_RS22015. MetaNetX MNXR83019.
- 3-hydroxyadipyl-CoA + Nicotinamide adenine dinucleotide => 2 proton + Nicotinamide adenine dinucleotide - reduced + 3-Oxoadipyl-CoA in the cytosol. 3-hydroxybutyryl-CoA dehydrogenase (EC 1.1.1.157), no gene assigned.
- Glycerol 3-phosphate + fa6coa,Iso-C16:0 CoA Isohexadecanoyl-CoA <=> 1-hexadecanoyl-sn-glycerol 3-phosphate + Coenzyme A in the cytosol. Hexadecanoyl(palmitoyl)-glycerol-3-phosphate O-acyltransferase, encoded by ECP03018672_RS22905 or (ECP03018672_RS06640 and ECP03018672_RS17400). MetaNetX MNXR80496.
- D-Glucosamine 1-phosphate <=> D-Glucosamine 6-phosphate in the cytosol. phosphoglucosamine mutase (EC 5.4.2.10), encoded by 1125641.3.3553_3.peg. MetaNetX MNXR4183.
- Glycerol 3-phosphate + Stearoyl-CoA (n-C18:0CoA) => 1-octadecanoyl-sn-glycerol 3-phosphate + Coenzyme A in the cytosol. Stearoyl-glycerol-3-phosphate O-acyltransferase, encoded by ECP03018672_RS22905 or (ECP03018672_RS06640 and ECP03018672_RS17400). MetaNetX MNXR92341.
- Glycerol 3-phosphate + Tetradecanoyl-CoA (n-C14:0CoA) <=> 1-tetradecanoyl-sn-glycerol 3-phosphate + Coenzyme A in the cytosol. Tetradecanoyl-CoA(myristoyl)-glycerol-3-phosphate O-acyltransferase, encoded by ECP03018672_RS22905 or (ECP03018672_RS06640 and ECP03018672_RS17400). MetaNetX MNXR28660.
- dTDP-4-dehydro-6-deoxy-alpha-D-glucose(2-) + L-glutamate => 2-Oxoglutarate + dTDP-4-amino-4,6-dideoxy-D-galactose in the cytosol. dTDP-4-amino-4,6-dideoxy-D-glucose transaminase (EC 2.6.1.59), encoded by ECP03018672_RS21620. MetaNetX MNXR76035.
- Acetyl-CoA + dTDP-4-amino-4,6-dideoxy-D-galactose => Coenzyme A + dTDP-4-acetamido-4,6-dideoxy-D-galactose + proton in the cytosol. dTDP-4-amino-4,6-dideoxy-D-glucose acetyltransferase (EC 2.3.1.210), encoded by ECP03018672_RS21615. MetaNetX MNXR94268.
- dTDP-4-dehydro-6-deoxy-alpha-D-glucose(2-) => dTDP-4-dehydro-6-deoxy-L-mannose(2-) in the cytosol. DTDP-4-Dehydrorhamnose 3, 5-Epimerase (EC 5.1.3.13), encoded by ECP03018672_RS11595. MetaNetX MNXR74752.
- Myristoyllipoteichoic acid (n=24), linked, unsubstituted + 24 UDP-N-acetyl-alpha-D-glucosamine(2-) <=> 24 proton + Myristoyllipoteichoic acid (n=24), linked, N-acetyl-D-glucosamine + 24 UDP in the cytosol. myristoyl-lipoteichoic acid synthesis (n=24), linked, N-acetylglucosamine substituted (EC 2.7.8.-), encoded by ECP03018672_RS21585. MetaNetX MNXR67455.
- Palmitoyllipoteichoic acid (n=24), linked, unsubstituted + 24 UDP-N-acetyl-alpha-D-glucosamine(2-) <=> 24 proton + Palmitoyllipoteichoic acid (n=24), linked, N-acetyl-D-glucosamine + 24 UDP in the cytosol. palmitoyl-lipoteichoic acid synthesis (n=24), linked, N-acetylglucosamine substituted (EC 2.7.8.-), encoded by ECP03018672_RS21585. MetaNetX MNXR67454.
- Stearoyllipoteichoic acid (n=24), linked, unsubstituted + 24 UDP-N-acetyl-alpha-D-glucosamine(2-) <=> 24 proton + Stearoyllipoteichoic acid (n=24), linked, N-acetyl-D-glucosamine + 24 UDP in the cytosol. stearoyl-lipoteichoic acid synthesis (n=24), linked, N-acetylglucosamine substituted (EC 2.7.8.-), encoded by ECP03018672_RS21585. MetaNetX MNXR67456.
- Anteisopentadecanoyllipoteichoic acid (n=24), linked, unsubstituted + 24 UDP-N-acetyl-alpha-D-glucosamine(2-) <=> Anteisopentadecanoyllipoteichoic acid (n=24), linked, N-acetyl-D-glucosamine + 24 proton + 24 UDP in the cytosol. anteisopentadecanoyl-lipoteichoic acid synthesis (n=24), linked, N-acetylglucosamine substituted (EC 2.7.8.-), encoded by ECP03018672_RS21585. MetaNetX MNXR67461.
- Anteisoheptadecanoyllipoteichoic acid (n=24), linked, unsubstituted + 24 UDP-N-acetyl-alpha-D-glucosamine(2-) <=> Anteisoheptadecanoyllipoteichoic acid (n=24), linked, N-acetyl-D-glucosamine + 24 proton + 24 UDP in the cytosol. anteisoheptadecanoyl-lipoteichoic acid synthesis (n=24), linked, N-acetylglucosamine substituted (EC 2.7.8.-), encoded by ECP03018672_RS21585. MetaNetX MNXR67458.
- Isotetradecanoyllipoteichoic acid (n=24), linked, unsubstituted + 24 UDP-N-acetyl-alpha-D-glucosamine(2-) <=> 24 proton + Isotetradecanoyllipoteichoic acid (n=24), linked, N-acetyl-D-glucosamine + 24 UDP in the cytosol. isotetradecanoyl-lipoteichoic acid synthesis (n=24), linked, N-acetylglucosamine substituted (EC 2.7.8.-), encoded by ECP03018672_RS21585. MetaNetX MNXR67459.
- Isopentadecanoyllipoteichoic acid (n=24), linked, unsubstituted + 24 UDP-N-acetyl-alpha-D-glucosamine(2-) <=> 24 proton + Isopentadecanoyllipoteichoic acid (n=24), linked, N-acetyl-D-glucosamine + 24 UDP in the cytosol. isopentadecanoyl-lipoteichoic acid synthesis (n=24), linked, N-acetylglucosamine substituted (EC 2.7.8.-), encoded by ECP03018672_RS21585. MetaNetX MNXR67460.
- Isohexadecanoyllipoteichoic acid (n=24), linked, unsubstituted + 24 UDP-N-acetyl-alpha-D-glucosamine(2-) <=> 24 proton + Isohexadecanoyllipoteichoic acid (n=24), linked, N-acetyl-D-glucosamine + 24 UDP in the cytosol. isohexadecanoyl-lipoteichoic acid synthesis (n=24), linked, N-acetylglucosamine substituted (EC 2.7.8.-), encoded by ECP03018672_RS21585. MetaNetX MNXR67462.
- Isoheptadecanoyllipoteichoic acid (n=24), linked, unsubstituted + 24 UDP-N-acetyl-alpha-D-glucosamine(2-) <=> 24 proton + Isoheptadecanoyllipoteichoic acid (n=24), linked, N-acetyl-D-glucosamine + 24 UDP in the cytosol. isoheptadecanoyl-lipoteichoic acid synthesis (n=24), linked, N-acetylglucosamine substituted (EC 2.7.8.-), encoded by ECP03018672_RS21585. MetaNetX MNXR67457.
- proton + Nicotinamide adenine dinucleotide phosphate - reduced + UDP-N-acetyl-3-O-(1-carboxyvinyl)-D-glucosamine => Nicotinamide adenine dinucleotide phosphate + UDP-N-acetylmuramate in the cytosol. UDP-N-acetylenolpyruvoylglucosamine reductase (EC 1.1.1.158), encoded by ECP03018672_RS01380. MetaNetX MNXR55988.
- L-alanine + ATP + UDP-N-acetylmuramate => ADP + proton + hydrogenphosphate + UDP-N-acetylmuramoyl-L-alanine in the cytosol. UDP-N-acetylmuramoyl-L-alanine synthetase (EC 6.3.2.8), encoded by ECP03018672_RS00800. MetaNetX MNXR55986.
- ATP + D-Glutamate + UDP-N-acetylmuramoyl-L-alanine => ADP + proton + hydrogenphosphate + UDP-N-acetylmuramoyl-L-alanyl-D-glutamate in the cytosol. UDP-N-acetylmuramoyl-L-alanyl-D-glutamate synthetase (EC 6.3.2.9), encoded by ECP03018672_RS00785. MetaNetX MNXR5205.
- meso-2,6-Diaminoheptanedioate + ATP + UDP-N-acetylmuramoyl-L-alanyl-D-glutamate => ADP + proton + hydrogenphosphate + UDP-N-acetylmuramoyl-L-alanyl-D-gamma-glutamyl-meso-2,6-diaminopimelate in the cytosol. UDP-N-acetylmuramoyl-L-alanyl-D-glutamyl-meso-2,6-diaminopimelate synthetase (EC 6.3.2.13), encoded by ECP03018672_RS00770. MetaNetX MNXR5186.
- D-Alanyl-D-alanine + ATP + UDP-N-acetylmuramoyl-L-alanyl-D-gamma-glutamyl-meso-2,6-diaminopimelate => ADP + proton + hydrogenphosphate + UDP-N-acetylmuramoyl-L-alanyl-D-glutamyl-meso-2,6-diaminopimeloyl-D-alanyl-D-alanine in the cytosol. UDP-N-acetylmuramoyl-L-alanyl-D-glutamyl-meso-2,6-diaminopimeloyl-D-alanyl-D-alanine synthetase (EC 6.3.2.15), no gene assigned. MetaNetX MNXR5251.
- Undecaprenyl phosphate + UDP-N-acetylmuramoyl-L-alanyl-D-glutamyl-meso-2,6-diaminopimeloyl-D-alanyl-D-alanine => Undecaprenyl-diphospho-N-acetylmuramoyl-L-alanyl-D-glutamyl-meso-2,6-diaminopimeloyl-D-alanyl-D-alanine + UMP in the cytosol. phospho-N-acetylmuramoyl-pentapeptide-transferase (meso-2,6-diaminopimelate) (EC 2.7.8.13), encoded by ECP03018672_RS00780. MetaNetX MNXR4101.
- UDP-N-acetyl-alpha-D-glucosamine(2-) + Undecaprenyl-diphospho-N-acetylmuramoyl-L-alanyl-D-glutamyl-meso-2,6-diaminopimeloyl-D-alanyl-D-alanine => proton + Undecaprenyl-diphospho-N-acetylmuramoyl-(N-acetylglucosamine)-L-ala-D-glu-meso-2,6-diaminopimeloyl-D-ala-D-ala + UDP in the cytosol. UDP-N-acetylglucosamine-N-acetylmuramyl-(pentapeptide)pyrophosphoryl-undecaprenol N-acetylglucosamine transferase (EC 2.4.1.227), encoded by ECP03018672_RS00795. MetaNetX MNXR55985.
- ATP + Ammonium + Undecaprenyl-diphospho-N-acetylmuramoyl-(N-acetylglucosamine)-L-ala-D-glu-meso-2,6-diaminopimeloyl-D-ala-D-ala => ADP + proton + hydrogenphosphate + Undecaprenyl-diphospho-N-acetylmuramoyl-(N-acetylglucosamine)-L-alanyl-D-glutaminyl-meso-2,6-diaminopimeloyl-D-alanyl-D-alanine in the cytosol. glutamine synthetase (uaagmda) (EC 6.3.1.2), encoded by ECP03018672_RS22015. MetaNetX MNXR83021.
- Peptidoglycan polymer (n-1 subunits) + proton + Undecaprenyl-diphospho-N-acetylmuramoyl-(N-acetylglucosamine)-L-ala-D-glu-meso-2,6-diaminopimeloyl-D-ala-D-ala => Peptidoglycan polymer (n subunits) + Carbon dioxide + Undecaprenyl diphosphate in the cytosol. Peptidoglycan subunit synthesis, encoded by ECP03018672_RS01090 or ECP03018672_RS19105. MetaNetX MNXR67415.
- Water + Undecaprenyl diphosphate => proton + hydrogenphosphate + Undecaprenyl phosphate in the cytosol. undecaprenyl-diphosphatase (EC 3.6.1.27), encoded by ECP03018672_RS17390. MetaNetX MNXR55989.
- UDP-N-acetyl-alpha-D-glucosamine(2-) + Undecaprenyl phosphate => UMP + Undecaprenyl diphospho N-acetyl-glucosamine in the cytosol. UDP-N-acetylglucosamine:undecaprenylphosphate N-acetylglucosamine -1-phosphate transferase (EC 2.7.8.33), encoded by ECP03018672_RS21585. MetaNetX MNXR81467.
- UDP-N-acetylmuramoyl-L-alanyl-gamma-D-glutamyl-L-lysyl-D-alanyl-D-alanine + Undecaprenyl phosphate => Undecaprenyl-diphospho-N-acetylmuramoyl-L-alanyl-gamma-D-glutamyl-L-lysyl-D-alanyl-D-alanine + UMP in the cytosol. phospho-N-acetylmuramoyl-pentapeptide-transferase (gamma-glutamate) (EC 2.7.8.13), encoded by ECP03018672_RS00780. MetaNetX MNXR55822.
- Undecaprenyl-diphospho-N-acetylmuramoyl-L-alanyl-gamma-D-glutamyl-L-lysyl-D-alanyl-D-alanine + UDP-N-acetyl-alpha-D-glucosamine(2-) => proton + Undecaprenyl-diphospho-N-acetylmuramoyl-(N-acetylglucosamine)-L-alanyl-gamma-D-glutamyl-L-lysyl-D-alanyl-D-alanine + UDP in the cytosol. UDP-N-acetylglucosamine-N-acetylmuramyl-(pentapeptide)pyrophosphoryl-undecaprenol N-acetylglucosamine transferase (EC 2.4.1.227), encoded by ECP03018672_RS00795. MetaNetX MNXR55984.
- ATP + Ammonium + Undecaprenyl-diphospho-N-acetylmuramoyl-(N-acetylglucosamine)-L-alanyl-gamma-D-glutamyl-L-lysyl-D-alanyl-D-alanine => ADP + proton + hydrogenphosphate + Undecaprenyl-diphospho-N-acetylmuramoyl-(N-acetylglucosamine)-L-alanyl-D-isoglutaminyl-L-lysyl-D-alanyl-D-alanine in the cytosol. glutamine synthetase (uaaGgla) (EC 6.3.1.2), encoded by ECP03018672_RS22015. MetaNetX MNXR83020.
- Farnesyl diphosphate + 8 Isopentenyl diphosphate => 8 Diphosphate + Undecaprenyl diphosphate in the cytosol. Undecaprenyl diphosphate synthase (EC 2.5.1.31), encoded by ECP03018672_RS01210. MetaNetX MNXR55990.
- 2-Octaprenyl-6-methoxy-1,4-benzoquinone + S-Adenosyl-L-methionine => 2-Octaprenyl-3-methyl-6-methoxy-1,4-benzoquinone + S-Adenosyl-L-homocysteine + proton in the cytosol. URFGTT (EC 2.1.1.-), encoded by 1125641.3.4312_13.peg. MetaNetX MNXR56039.